AGORA2 Acinetobacter baumannii 6013150: Phenylalanine metabolism
Organism: Acinetobacter baumannii 6013150
18 reactions and 18 genes.

- D-Erythrose 4-phosphate + H2O + Phosphoenolpyruvate → 2-Dehydro-3-deoxy-D-arabino-heptonate 7-phosphate + phosphate in the cytosol. 3-deoxy-D-arabino-heptulosonate 7-phosphate synthetase (EC 4.1.2.15), encoded by unknown gene and (Acinetobacter_baumannii_6013150__.RAST.CDS.1187 or Acinetobacter_baumannii_6013150__.RAST.CDS.2241) and unknown gene.
- 2-Dehydro-3-deoxy-D-arabino-heptonate 7-phosphate → 3-Dehydroquinate + phosphate in the cytosol. 3-dehydroquinate synthase (EC 4.2.3.4), encoded by Acinetobacter_baumannii_6013150__.RAST.CDS.954.
- 3-Dehydroquinate → 3-Dehydroshikimate + H2O in the cytosol. 3-dehydroquinate dehydratase, irreversible (EC 4.2.1.10), encoded by Acinetobacter_baumannii_6013150__.RAST.CDS.2089 or Acinetobacter_baumannii_6013150__.RAST.CDS.1748.
- 3-Dehydroshikimate → Protocatechuate + H2O in the cytosol. 3-Dehydroshikimate hydro-lyase (EC 4.2.1.118), encoded by Acinetobacter_baumannii_6013150__.RAST.CDS.2090.
- 3-Dehydroshikimate + H+ + NADPH ⇌ NADP+ + Shikimate in the cytosol. shikimate dehydrogenase (EC 1.1.1.25), encoded by Acinetobacter_baumannii_6013150__.RAST.CDS.3763.
- ATP + Shikimate → ADP + H+ + Shikimate 5-phosphate in the cytosol. shikimate kinase (EC 2.7.1.71), encoded by Acinetobacter_baumannii_6013150__.RAST.CDS.955.
- Phosphoenolpyruvate + Shikimate 5-phosphate ⇌ 5-O-(1-Carboxyvinyl)-3-phosphoshikimate + phosphate in the cytosol. 3-phosphoshikimate 1-carboxyvinyltransferase (EC 2.5.1.19), encoded by Acinetobacter_baumannii_6013150__.RAST.CDS.333.
- 5-O-(1-Carboxyvinyl)-3-phosphoshikimate → chorismate + phosphate in the cytosol. chorismate synthase (EC 4.2.3.5), encoded by Acinetobacter_baumannii_6013150__.RAST.CDS.1153.
- chorismate → Prephenate in the cytosol. chorismate mutase (EC 5.4.99.5), encoded by Acinetobacter_baumannii_6013150__.RAST.CDS.2193.
- L-Arogenate + Oxaloacetate ⇌ L-aspartate + Prephenate in the cytosol. L-arogenate:2-oxoglutarate aminotransferase (EC 2.6.1.57), encoded by Acinetobacter_baumannii_6013150__.RAST.CDS.2529.
- H+ + Prephenate → CO2 + H2O + keto-phenylpyruvate in the cytosol. prephenate dehydratase (EC 4.2.1.51), encoded by Acinetobacter_baumannii_6013150__.RAST.CDS.332.
- 2-Oxoglutarate + L-phenylalanine ⇌ L-glutamate + keto-phenylpyruvate in the cytosol. Phenylalanine Transaminase (EC 2.6.1.1, 2.6.1.42, 2.6.1.5, 2.6.1.57, 2.6.1.58, 2.6.1.9), encoded by Acinetobacter_baumannii_6013150__.RAST.CDS.2529 or (Acinetobacter_baumannii_6013150__.RAST.CDS.1818 and unknown gene).
- O2 + keto-phenylpyruvate → 2-Hydroxyphenylacetate + CO2 in the cytosol. Phenylpyruvate:Oxygen Oxidoreductase (Hydroxylating, Decarboxylating) (EC 1.13.11.27), encoded by Acinetobacter_baumannii_6013150__.RAST.CDS.245.
- Pyrroloquinoline-quinone + Quinate → 3-Dehydroquinate + Reduced pyrroloquinoline-quinone in the cytosol. Quinate:pyrroloquinoline-quinone 5-oxidoreductase (EC 1.1.99.25), encoded by Acinetobacter_baumannii_6013150__.RAST.CDS.2092.
- H2O + NAD+ + phenylacetaldehyde → 2 H+ + NADH + phenylacetate in the cytosol. Phenylacetaldehyde:NAD+ Oxidoreductase Phenylalanine Metabolism Styrene Degradation (EC 1.2.1.5), encoded by Acinetobacter_baumannii_6013150__.RAST.CDS.3462.
- ATP + CoA + phenylacetate → AMP + phenylacetyl-CoA(4-) + Diphosphate in the cytosol. Phenylacetate Coenzyme A Ligase (EC 6.2.1.30), encoded by Acinetobacter_baumannii_6013150__.RAST.CDS.3355.
- H2O + O2 + phenylacetyl-CoA(4-) → cis-dihydrodiol derivative of phenylacetyl-CoA in the cytosol. predicted multicomponent oxygenase/reductase subunit for phenylacetic acid degradation (EC 1.14.13.149), no gene assigned.
- CoA + cis-dihydrodiol derivative of phenylacetyl-CoA + H2O → Acetyl-CoA + 3-hydroxyadipyl-CoA in the cytosol. Beta-ketoadipyl-CoA thiolase (EC 2.3.1.16), no gene assigned.

Genes: Acinetobacter_baumannii_6013150__.RAST.CDS.2193, Acinetobacter_baumannii_6013150__.RAST.CDS.1153, Acinetobacter_baumannii_6013150__.RAST.CDS.1187, Acinetobacter_baumannii_6013150__.RAST.CDS.2241, Acinetobacter_baumannii_6013150__.RAST.CDS.954, Acinetobacter_baumannii_6013150__.RAST.CDS.2089, Acinetobacter_baumannii_6013150__.RAST.CDS.1748, Acinetobacter_baumannii_6013150__.RAST.CDS.2090, Acinetobacter_baumannii_6013150__.RAST.CDS.2529, Acinetobacter_baumannii_6013150__.RAST.CDS.3355, Acinetobacter_baumannii_6013150__.RAST.CDS.1818, Acinetobacter_baumannii_6013150__.RAST.CDS.332, Acinetobacter_baumannii_6013150__.RAST.CDS.245, Acinetobacter_baumannii_6013150__.RAST.CDS.333, Acinetobacter_baumannii_6013150__.RAST.CDS.2092, Acinetobacter_baumannii_6013150__.RAST.CDS.3763, Acinetobacter_baumannii_6013150__.RAST.CDS.955, Acinetobacter_baumannii_6013150__.RAST.CDS.3462